Generated by homology with MetaCyc database (JunGeng/Microbiota-D3): glutaryl-CoA degradation
Organism: Pseudocoprococcus catus
3 reactions and 8 genes.

1. acetyl-CoA C-acetyltransferase;acetoacetyl-CoA thiolase;acetyl-CoA acetyltransferase;acetoacetyl-CoA beta-ketothiolase, EC 2.3.1.9
   2 acetyl-CoA <=> acetoacetyl-CoA + CoA  (system)
   Genes: WP_015514150.1 or WP_117528279.1

2. (S)-3-hydroxybutyryl-CoA dehydrogenase;hydroxybutyryl-coA dehydrogenase;(S)-3-hydroxybutanoyl-CoA dehydrogeanse, EC 1.1.1.35
   NAD+ + (S)-3-hydroxybutanoyl-CoA <=> acetoacetyl-CoA + NADH + H+  (system)
   Genes: WP_117527252.1 or WP_117527308.1 or WP_117527588.1

3. crotonyl-CoA hydratase;(S)-3-hydroxybutanoyl-CoA hydratase;crotonase;(S)-3-hydroxybutanoyl-CoA hydro-lyase (crotonoyl-CoA-forming);3-hydroxybutyryl-CoA dehydratase, EC 4.2.1.150
   (S)-3-hydroxybutanoyl-CoA <=> crotonyl-CoA + H2O  (system)
   Genes: WP_015512657.1 or WP_117526508.1 or WP_117527586.1

Genes: WP_015514150.1, WP_117528279.1, WP_015512657.1, WP_117526508.1, WP_117527586.1, WP_117527252.1, WP_117527308.1, WP_117527588.1